Path2Models BMID000000142682: Phenylalanine metabolism
Organism: Ruminococcus torques L2-14
6 reactions and 4 genes.
The model assigns no subsystems; reactions are grouped by the KEGG pathway of their KEGG reaction, so a group may be only a fragment of its pathway. Arrows are two-way because the pipeline did not curate directions.

1. L-Phenylalanine:2-oxoglutarate aminotransferase, EC 2.6.1.1, 2.6.1.24, 2.6.1.42, 2.6.1.5, 2.6.1.57, 2.6.1.58, 2.6.1.60, 2.6.1.7, 2.6.1.9
   2-oxoglutarate + L-phenylalanine ⇌ keto-phenylpyruvate + L-glutamate  (intracellular)
   Genes: RTO_17920 or RTO_17910

2. L-phenylalanine:NAD+ oxidoreductase (deaminating), EC 1.4.1.20, 1.4.1.9
   H2O + NAD(+) + L-phenylalanine ⇌ H(+) + NADH(2-) + NH4(+) + keto-phenylpyruvate  (intracellular)
   Genes: RTO_17910 or RTO_17920

3. (S)-3-hydroxyacyl-CoA:NAD+ oxidoreductase, EC 1.1.1.157, 1.1.1.35
   H(+) + NADH(2-) + 3-oxoadipyl-CoA(5-) ⇌ 3-hydroxyadipyl-CoA + NAD(+)  (intracellular)
   Genes: RTO_23190

4. acetaldehyde:NAD+ oxidoreductase (CoA-acetylating), EC 1.2.1.10
   H(+) + NADH(2-) + acetyl-CoA(4-) ⇌ CoA + acetaldehyde + NAD(+)  (intracellular)
   Genes: RTO_09610

5. L-Phenylalanine:oxygen oxidoreductase (deaminating), EC 1.4.3.2
   H2O + dioxygen + L-phenylalanine ⇌ NH4(+) + keto-phenylpyruvate + hydrogen peroxide  (intracellular)
   Genes: RTO_17910 or RTO_17920

6. L-phenylalanine:pyruvate aminotransferase, EC 2.6.1.58
   pyruvate + L-phenylalanine ⇌ keto-phenylpyruvate + L-alanine zwitterion  (intracellular)
   Genes: RTO_17910 or RTO_17920